Cardiolipin Biosynthesis CL(20:4(5Z,8Z,11Z,14Z)/20:5(5Z,8Z,11Z,14Z,17Z)/16:1(9Z)/18:1(9Z)) (SMP0251918)

Organism: Homo sapiens
Category: Metabolite Pathway / Metabolic

Reactions among these elements:
1. Dihydroxyacetone phosphate + NADH => Glycerol 3-phosphate + NAD; enzyme: Glycerol-3-phosphate dehydrogenase [NAD(+)], cytoplasmic (GPD1)
2. CDP-DG(20:4(5Z,8Z,11Z,14Z)/20:5(5Z,8Z,11Z,14Z,17Z)) + Glycerol 3-phosphate => PGP(20:4(5Z,8Z,11Z,14Z)/20:5(5Z,8Z,11Z,14Z,17Z)) + Cytidine monophosphate; enzyme: CDP-diacylglycerol--glycerol-3-phosphate 3-phosphatidyltransferase, mitochondrial
3. Arachidonyl-CoA + Glycerol 3-phosphate => Coenzyme A + LysoPA(20:4(5Z,8Z,11Z,14Z)/0:0); enzyme: Glycerol-3-phosphate acyltransferase (GPAM)
4. LysoPA(20:4(5Z,8Z,11Z,14Z)/0:0) + Eicosapentaenoyl-CoA => Coenzyme A + PA(20:4(5Z,8Z,11Z,14Z)/20:5(5Z,8Z,11Z,14Z,17Z)); enzyme: 1-Acyl-sn-glycerol-3-phosphate acyltransferase epsilon

Proteins:
Glycerol-3-phosphate dehydrogenase [NAD(+)], cytoplasmic (GPD1, P21695); 1-Acyl-sn-glycerol-3-phosphate acyltransferase epsilon (AGPAT5, Q9NUQ2); Phosphatidate cytidylyltransferase 2 (CDS2, O95674); CDP-diacylglycerol--glycerol-3-phosphate 3-phosphatidyltransferase, mitochondrial (PGS1, Q32NB8); Phosphatidylglycerophosphatase and protein-tyrosine phosphatase 1 (PTPMT1, Q8WUK0); Cardiolipin synthase (CRLS1, Q9UJA2); Glycerol-3-phosphate acyltransferase

Genes in the diagram:
GPAM

Metabolites:
Arachidonyl-CoA; CDP-DG(16:1(9Z)/18:1(9Z)); CDP-DG(20:4(5Z,8Z,11Z,14Z)/20:5(5Z,8Z,11Z,14Z,17Z)); Coenzyme A; Cytidine monophosphate; Cytidine triphosphate; Dihydroxyacetone phosphate; Eicosapentaenoyl-CoA; Glycerol 3-phosphate; Hydrogen Ion; LysoPA(20:4(5Z,8Z,11Z,14Z)/0:0); NAD; NADH; PA(20:4(5Z,8Z,11Z,14Z)/20:5(5Z,8Z,11Z,14Z,17Z)); PG(16:0/16:0); PGP(20:4(5Z,8Z,11Z,14Z)/20:5(5Z,8Z,11Z,14Z,17Z)); Phosphate; Pyrophosphate; Water

Description:
Cardiolipin (CL) is an important component of the inner mitochondrial membrane where it constitutes about 20% of the total lipid composition. It is essential for the optimal function of numerous enzymes that are involved in mitochondrial energy metabolism (Wikipedia). Cardiolipin biosynthesis occurs mainly in the mitochondria, but there also exists an alternative synthesis route for CDP-diacylglycerol that takes place in the endoplasmic reticulum. This second route may supplement this pathway. All membrane-localized enzymes are coloured dark green in the image. First, dihydroxyacetone phosphate (or glycerone phosphate) from glycolysis is used by the cytosolic enzyme glycerol-3-phosphate dehydrogenase [NAD(+)] to synthesize sn-glycerol 3-phosphate. Second, the mitochondrial outer membrane enzyme glycerol-3-phosphate acyltransferase esterifies an acyl-group to the sn-1 position of sn-glycerol 3-phosphate to form 1-acyl-sn-glycerol 3-phosphate (lysophosphatidic acid or LPA). Third, the enzyme 1-acyl-sn-glycerol-3-phosphate acyltransferase converts LPA into phosphatidic acid (PA or 1,2-diacyl-sn-glycerol 3-phosphate) by esterifying an acyl-group to the sn-2 position of the glycerol backbone. PA is then transferred to the inner mitochondrial membrane to continue cardiolipin synthesis. Fourth, magnesium-dependent phosphatidate cytidylyltransferase catalyzes the conversion of PA into CDP-diacylglycerol. Fifth, CDP-diacylglycerol--glycerol-3-phosphate 3-phosphatidyltransferase synthesizes phosphatidylglycerophosphate (PGP). Sixth, phosphatidylglycerophosphatase and protein-tyrosine phosphatase dephosphorylates PGP to form phosphatidylglycerol (PG). Last, cardiolipin synthase catalyzes the synthesis of cardiolipin by transferring a phosphatidyl group from a second CDP-diacylglycerol to PG. It requires a divalent metal cation cofactor.

References:
PMID 16678169, PMID 21173190, PMID 22409430, PMID 16460752, PMID 24549054, PMID 7772607, PMID 14702039, PMID 17974005